One subsystem of AGORA2 Enterococcus faecium UAA1484, a genome-scale metabolic model of Enterococcus faecium UAA1484, version 2.01: 58 reactions and 32 genes.

1. Adenylate Kinase, EC 2.7.4.3
   AMP + ATP <-> 2 ADP  (cytosol)
   Genes: 1158555.3.98_17.peg

2. Adentylate Kinase (GTP), EC 2.7.4.10, 2.7.4.4
   AMP + GTP <-> ADP + GDP  (cytosol)
   Genes: 1158555.3.98_17.peg

3. Adenylate Cyclase, EC 4.6.1.1
   ATP -> 3,5-cyclic AMP(1-) + Diphosphate  (cytosol)
   Genes: UA7_RS12035 or UA7_RS12035

4. ADPribose Diphosphatase, EC 3.6.1.13
   ADPribose + H2O -> AMP + 2 H+ + alpha-D-Ribose 5-phosphate  (cytosol)
   Genes: UA7_RS13575

5. 3, 5-Bisphosphate Nucleotidase, EC 3.1.3.7, 3.1.3.97
   H2O + adenosine 3,5-bismonophosphate(4-) -> AMP + phosphate  (cytosol)

6. ATPcytidine 5-Phosphotransferase, EC 2.7.1.213, 2.7.1.48
   ATP + Cytidine -> ADP + CMP + H+  (cytosol)
   Genes: UA7_RS00920

7. cytidine kinase (GTP), EC 2.7.1.213, 2.7.1.48
   Cytidine + GTP -> CMP + GDP + H+  (cytosol)
   Genes: UA7_RS00920

8. Cytidylate Kinase (CMP), EC 2.7.4.14, 2.7.4.25
   ATP + CMP <-> ADP + CDP  (cytosol)
   Genes: UA7_RS05585

9. adenylate kinase (CTP)
   AMP + CTP <-> ADP + CDP  (cytosol)
   Genes: 1158555.3.98_17.peg

10. Nucleoside-Diphosphate Kinase (ATP:CDP), EC 2.7.4.6
   ATP + CDP <-> ADP + CTP  (cytosol)
   Genes: UA7_RS13105

11. ribonucleoside-triphosphate reductase (CTP), EC 1.17.4.2
   CTP + Reduced thioredoxin -> dCTP + H2O + Oxidized thioredoxin  (cytosol)
   Genes: UA7_RS12595

12. adenylate kinase (dCTP)
   AMP + dCTP <-> ADP + dCDP  (cytosol)
   Genes: 1158555.3.98_17.peg

13. Cytidylate Kinase (dCMP), EC 2.7.4.13, 2.7.4.14, 2.7.4.25
   ATP + dCMP <-> ADP + dCDP  (cytosol)
   Genes: UA7_RS05585

14. Nucleoside-Diphosphate Kinase (ATP:dCDP), EC 2.7.4.6
   ATP + dCDP <-> ADP + dCTP  (cytosol)
   Genes: UA7_RS13105

15. Ribonucleoside-Diphosphate Reductase (CDP), EC 1.17.4.1
   CDP + Reduced thioredoxin -> dCDP + H2O + Oxidized thioredoxin  (cytosol)
   Genes: UA7_RS11850 and UA7_RS11845 and UA7_RS13015

16. Deoxyadenosine Kinase, EC 2.7.1.145, 2.7.1.74, 2.7.1.76
   ATP + 2-deoxyadenosine -> ADP + dAMP(2-) + H+  (cytosol)
   Genes: (UA7_RS02110 or UA7_RS13145 or UA7_RS01190) and (UA7_RS02110 or UA7_RS01190 or UA7_RS13145)

17. ATP:AMP Phosphotransferase Ec:2.7.4.11
   ATP + dAMP(2-) <-> ADP + dADP  (cytosol)
   Genes: UA7_RS00470

18. adenylate kinase (dATP)
   AMP + dATP <-> ADP + dADP  (cytosol)
   Genes: 1158555.3.98_17.peg

19. guanylate kinase (GMPdATP), EC 2.7.4.8
   dATP + GMP <-> dADP + GDP  (cytosol)
   Genes: UA7_RS10840 or UA7_RS07115

20. Nucleoside-Diphosphate Kinase (ATP:dADP), EC 2.7.4.6
   ATP + dADP <-> ADP + dATP  (cytosol)
   Genes: UA7_RS13105

21. Deoxyuridine Kinase (ATP:Deoxyuridine), EC 2.7.1.145, 2.7.1.21
   ATP + Deoxyuridine -> ADP + dUMP + H+  (cytosol)
   Genes: UA7_RS11450

22. Thymidylate Synthase, EC 2.1.1.45
   dUMP + 5,10-Methylenetetrahydrofolate -> 7,8-Dihydrofolate + dTMP  (cytosol)
   Genes: 1158555.3.1329_20.peg

23. DTMP Kinase, EC 2.7.4.12, 2.7.4.13, 2.7.4.9
   ATP + dTMP -> ADP + dTDP  (cytosol)
   Genes: UA7_RS12635

24. adenylate kinase (dTTP)
   AMP + dTTP <-> ADP + dTDP  (cytosol)
   Genes: 1158555.3.98_17.peg

25. Nucleoside-Diphosphate Kinase (ATP:dTDP), EC 2.7.4.6
   ATP + dTDP <-> ADP + dTTP  (cytosol)
   Genes: UA7_RS13105

26. Deoxyuridine Phosphorylase, EC 2.4.2.1, 2.4.2.2, 2.4.2.3, 2.4.2.4
   Deoxyuridine + phosphate <-> 2-Deoxy-D-ribose 1-phosphate + uracil  (cytosol)
   Genes: (UA7_RS00320 or UA7_RS00315) or UA7_RS00275

27. Nucleoside-Diphosphate Kinase (ATP:GDP), EC 2.7.4.6
   ATP + GDP <-> ADP + GTP  (cytosol)
   Genes: UA7_RS13105

28. Nucleoside-Diphosphate Kinase (ATP:UDP), EC 2.7.4.6
   ATP + UDP <-> ADP + UTP  (cytosol)
   Genes: 1158555.3.2816_16.peg

29. CTP Synthase (NH3), EC 6.3.4.2
   ATP + Ammonium + UTP -> ADP + CTP + 2 H+ + phosphate  (cytosol)
   Genes: UA7_RS12730

30. UTPcytidine 5-phosphotransferase, EC 2.7.1.48
   Cytidine + UTP -> CMP + H+ + UDP  (cytosol)
   Genes: UA7_RS00920

31. ribonucleoside-triphosphate reductase (UTP), EC 1.17.4.2
   Reduced thioredoxin + UTP -> dUTP + H2O + Oxidized thioredoxin  (cytosol)
   Genes: UA7_RS12595

32. adenylate kinase (dUTP)
   AMP + dUTP <-> ADP + dUDP  (cytosol)
   Genes: 1158555.3.98_17.peg

33. Nucleoside-Diphosphate Kinase (ATP:dUDP), EC 2.7.4.6
   ATP + dUDP <-> ADP + dUTP  (cytosol)
   Genes: UA7_RS13105

34. Uridine triphosphate:AMP phosphotransferase, EC 2.7.4.10
   AMP + UTP <-> ADP + UDP  (cytosol)
   Genes: 1158555.3.98_17.peg

35. Purine-Nucleoside Phosphorylase (Adenosine), EC 2.4.2.1
   Adenosine + phosphate <-> Adenine + alpha-D-Ribose 1-phosphate  (cytosol)
   Genes: UA7_RS00315 or UA7_RS00320

36. adenine deaminase, EC 3.5.4.2
   Adenine + H2O + H+ -> Hypoxanthine + Ammonium  (cytosol)
   Genes: UA7_RS12230

37. Purine-Nucleoside Phosphorylase (Xanthosine), EC 2.4.2.-, 2.4.2.1
   phosphate + xanthosine <-> alpha-D-Ribose 1-phosphate + Xanthine  (cytosol)
   Genes: UA7_RS00320 or UA7_RS00315

38. Ribonucleoside-Diphosphate Reductase (ADP), EC 1.17.4.1
   ADP + Reduced thioredoxin -> dADP + H2O + Oxidized thioredoxin  (cytosol)
   Genes: UA7_RS11850 and UA7_RS13015 and UA7_RS11845

39. Ribonucleoside-Diphosphate Reductase (GDP), EC 1.17.4.1
   GDP + Reduced thioredoxin -> dGDP + H2O + Oxidized thioredoxin  (cytosol)
   Genes: UA7_RS11845 and UA7_RS13015 and UA7_RS11850

40. adenylate kinase (dGTP)
   AMP + dGTP <-> ADP + dGDP  (cytosol)
   Genes: 1158555.3.98_17.peg

41. Deoxyguanylate Kinase (dGMP:ATP), EC 2.7.4.12, 2.7.4.13, 2.7.4.8
   ATP + dGMP <-> ADP + dGDP  (cytosol)
   Genes: UA7_RS07115 or UA7_RS10840

42. Nucleoside-Diphosphate Kinase (ATP:dGDP), EC 2.7.4.6
   ATP + dGDP <-> ADP + dGTP  (cytosol)
   Genes: UA7_RS13105

43. Nucleoside triphosphate tripolyhydrolase, EC 3.1.5.1
   dGTP + H2O -> Deoxyguanosine + triphosphate(5-)  (cytosol)
   Genes: UA7_RS10055

44. ATP:Deoxyguanosine 5-Phosphotransferase, EC 2.7.1.113
   ATP + Deoxyguanosine -> ADP + dGMP + H+  (cytosol)
   Genes: (UA7_RS02110 or UA7_RS13145 or UA7_RS01190) and (UA7_RS02110 or UA7_RS13145 or UA7_RS01190)

45. adenylate kinase (Inorganic triphosphate), EC 2.7.4.3
   AMP + triphosphate(5-) <-> ADP + Diphosphate  (cytosol)
   Genes: UA7_RS00470

46. Ribonucleoside-Diphosphate Reductase (UDP), EC 1.17.4.1
   Reduced thioredoxin + UDP -> dUDP + H2O + Oxidized thioredoxin  (cytosol)
   Genes: UA7_RS11850 and UA7_RS13015 and UA7_RS11845

47. ribonucleoside-triphosphate reductase (ATP), EC 1.17.4.2
   ATP + Reduced thioredoxin -> dATP + H2O + Oxidized thioredoxin  (cytosol)
   Genes: UA7_RS12595

48. ribonucleoside-triphosphate reductase (GTP), EC 1.17.4.2
   GTP + Reduced thioredoxin -> dGTP + H2O + Oxidized thioredoxin  (cytosol)
   Genes: UA7_RS12595

49. Sulfate Adenylyltransferase, EC 2.7.7.4
   ATP + H+ + sulfate -> 5-adenylyl sulfate(2-) + Diphosphate  (cytosol)
   Genes: 1158555.3.740_11.peg

50. Thymidine Kinase (ATP:Thymidine), EC 2.7.1.145, 2.7.1.21
   ATP + Thymidine -> ADP + dTMP + H+  (cytosol)
   Genes: UA7_RS11450

51. uridylate kinase (UMP), EC 2.7.4.22
   ATP + UMP -> ADP + UDP  (cytosol)
   Genes: 1158555.3.1892_15.peg

52. Adenylosuccinate Synthase, EC 6.3.4.4
   L-aspartate + GTP + IMP -> N6-(1,2-Dicarboxyethyl)-AMP + GDP + 2 H+ + phosphate  (cytosol)
   Genes: 1158555.3.30.peg

53. ITPcytidine 5-phosphotransferase, EC 2.7.4.14
   Cytidine + ITP(3-) -> CMP + H+ + IDP(3-)  (cytosol)
   Genes: UA7_RS05585

54. Nucleoside-Diphosphate Kinase (ATP:IDP), EC 2.7.4.6
   ATP + IDP(3-) <-> ADP + ITP(3-)  (cytosol)
   Genes: UA7_RS13105

55. Guanylate Kinase (GMP:ATP), EC 2.7.4.8
   ATP + GMP <-> ADP + GDP  (cytosol)
   Genes: UA7_RS07115 or UA7_RS10840

56. GMP Reductase, EC 1.7.1.7
   GMP + 2 H+ + NADPH -> IMP + NADP+ + Ammonium  (cytosol)
   Genes: 1158555.3.1429.peg

57. IMP Dehydrogenase, EC 1.1.1.205
   H2O + IMP + NAD+ -> H+ + NADH + Xanthosine 5-phosphate  (cytosol)
   Genes: 1158555.3.53_19.peg

58. GMP Synthase, EC 6.3.5.2
   ATP + L-glutamine + H2O + Xanthosine 5-phosphate -> AMP + L-glutamate + GMP + 2 H+ + Diphosphate  (cytosol)
   Genes: 1158555.3.4_17.peg

Subsystem: Nucleotide interconversion